Cardiolipin Biosynthesis CL(16:0/18:1(11Z)/22:5(4Z,7Z,10Z,13Z,16Z)/16:0) (SMP0092661, PW093682)

Organism: Rattus norvegicus
Category: Metabolic

Summary
Cardiolipin (CL) is an important component of the inner mitochondrial membrane where it constitutes about 20% of the total lipid composition. It is essential for the optimal function of numerous enzymes that are involved in mitochondrial energy metabolism (Wikipedia). Cardiolipin biosynthesis occurs mainly in the mitochondria, but there also exists an alternative synthesis route for CDP-diacylglycerol that takes place in the endoplasmic reticulum. This second route may supplement this pathway. All membrane-localized enzymes are coloured dark green in the image. First, dihydroxyacetone phosphate (or glycerone phosphate) from glycolysis is used by the cytosolic enzyme glycerol-3-phosphate dehydrogenase [NAD(+)] to synthesize sn-glycerol 3-phosphate. Second, the mitochondrial outer membrane enzyme glycerol-3-phosphate acyltransferase esterifies an acyl-group to the sn-1 position of sn-glycerol 3-phosphate to form 1-acyl-sn-glycerol 3-phosphate (lysophosphatidic acid or LPA). Third, the enzyme 1-acyl-sn-glycerol-3-phosphate acyltransferase converts LPA into phosphatidic acid (PA or 1,2-diacyl-sn-glycerol 3-phosphate) by esterifying an acyl-group to the sn-2 position of the glycerol backbone. PA is then transferred to the inner mitochondrial membrane to continue cardiolipin synthesis. Fourth, magnesium-dependent phosphatidate cytidylyltransferase catalyzes the conversion of PA into CDP-diacylglycerol. Fifth, CDP-diacylglycerol--glycerol-3-phosphate 3-phosphatidyltransferase synthesizes phosphatidylglycerophosphate (PGP). Sixth, phosphatidylglycerophosphatase and protein-tyrosine phosphatase dephosphorylates PGP to form phosphatidylglycerol (PG). Last, cardiolipin synthase catalyzes the synthesis of cardiolipin by transferring a phosphatidyl group from a second CDP-diacylglycerol to PG. It requires a divalent metal cation cofactor.

Reactions
1. NADH + Dihydroxyacetone phosphate + Hydrogen Ion => NAD + Glycerol 3-phosphate; catalysed by Glycerol-3-phosphate dehydrogenase [NAD(+)], cytoplasmic (Gpd1l)
2. Palmityl-CoA + Glycerol 3-phosphate => Coenzyme A + LPA(16:0/0:0); catalysed by Glycerol-3-phosphate acyltransferase 2, mitochondrial (Gpat2)
3. LPA(16:0/0:0) + cis-Vaccenoyl-CoA => Coenzyme A + PA(16:0/18:1(11Z)); catalysed by 1-acylglycerol-3-phosphate O-acyltransferase 1
4. Transport: PA(16:0/18:1(11Z)) [Mitochondrial Outer Membrane] => PA(16:0/18:1(11Z)) [Mitochondrial Inner Membrane]
5. Cytidine triphosphate + PA(16:0/18:1(11Z)) => CDP-DG(16:0/18:1(11Z)) + Pyrophosphate; catalysed by Phosphatidate cytidylyltransferase (Cds2); EC 2.7.7.41
6. CDP-DG(16:0/18:1(11Z)) + Glycerol 3-phosphate => Cytidine monophosphate + PGP(16:0/18:1(11Z)); catalysed by CDP-diacylglycerol--glycerol-3-phosphate 3-phosphatidyltransferase (Pgs1); EC 2.7.8.5
7. Water + PGP(16:0/18:1(11Z)) => PG(16:0/18:1(11Z)) + Phosphate; catalysed by Phosphatidylglycerophosphatase and protein-tyrosine phosphatase 1 (Ptpmt1)
8. PG(16:0/18:1(11Z)) + CDP-DG(22:5(4Z,7Z,10Z,13Z,16Z)/16:0) => CL(16:0/18:1(11Z)/22:5(4Z,7Z,10Z,13Z,16Z)/16:0) + Cytidine monophosphate; catalysed by Cardiolipin synthase (CMP-forming) (Crls1)

Linked pathways
Glycolysis via Dihydroxyacetone phosphate

Proteins
Phosphatidate cytidylyltransferase (Cds2, G3V8W2); Phosphatidylglycerophosphatase and protein-tyrosine phosphatase 1 (Ptpmt1, G3V7B6); CDP-diacylglycerol--glycerol-3-phosphate 3-phosphatidyltransferase (Pgs1, D4A5W8); Cardiolipin synthase (CMP-forming) (Crls1, Q5U2V5); Glycerol-3-phosphate dehydrogenase [NAD(+)] (Gpd1l, D3ZAP9); Glycerol-3-phosphate acyltransferase 2, mitochondrial (Gpat2, D3ZI76); 1-acylglycerol-3-phosphate O-acyltransferase 1

Metabolites
CDP-DG(16:0/18:1(11Z)); CDP-DG(22:5(4Z,7Z,10Z,13Z,16Z)/16:0); CL(16:0/18:1(11Z)/22:5(4Z,7Z,10Z,13Z,16Z)/16:0); Coenzyme A; Cytidine monophosphate; Cytidine triphosphate; Dihydroxyacetone phosphate; Glycerol 3-phosphate; Hydrogen Ion; LPA(16:0/0:0); NAD; NADH; PA(16:0/18:1(11Z)); PG(16:0/18:1(11Z)); PGP(16:0/18:1(11Z)); Palmityl-CoA; Phosphate; Pyrophosphate; Water; cis-Vaccenoyl-CoA